A KEGG organism pathway
Organism: Paenibacillus polymyxa SQR-21 (Prokaryotes > Bacteria > Bacilli > Paenibacillus) (part 7 of 8)
Projected from a reference pathway through KEGG orthologs, so not all of it need apply to this organism.

Further reactions:
  Cellobiose <=> D-Glucose. Cellobiose + H2O <=> 2 D-Glucose (R00306, EC 3.2.1.21). Catalysed by beta-glucosidase: bglX, PPSQR21_009540, PPSQR21_011160, PPSQR21_024590, PPSQR21_035840, PPSQR21_048200; beta-glucosidase: PPSQR21_039390, PPSQR21_043480.
  Cellobiose <=> D-Glucose 1-phosphate. Cellobiose + Orthophosphate <=> D-Glucose 1-phosphate + D-Glucose (R00952, EC 2.4.1.20). Catalysed by cellobiose phosphorylase: PPSQR21_023580.
  Cellulose <=> Cellodextrin. Cellulose + H2O <=> Cellulose + Cellodextrin (R11307, EC 3.2.1.4). Catalysed by endoglucanase: bglC (PPSQR21_024100), PPSQR21_037080, PPSQR21_037440, PPSQR21_051310.
  Cellodextrin <=> Cellobiose. Cellodextrin + (n-2) H2O <=> (n-2) D-Glucose + Cellobiose (R02887, EC 3.2.1.21). Catalysed by beta-glucosidase: bglX, PPSQR21_009540, PPSQR21_011160, PPSQR21_024590, PPSQR21_035840, PPSQR21_048200; beta-glucosidase: PPSQR21_039390, PPSQR21_043480.
  Cellodextrin <=> Cellobiose (R11308, EC 3.2.1.4, 3.2.1.91). Catalysed by endoglucanase: bglC, PPSQR21_037080, PPSQR21_037440, PPSQR21_051310; cellulose 1,4-beta-cellobiosidase: celA.
  beta-D-Glucoside <=> D-Glucose. beta-D-Glucoside + H2O <=> D-Glucose + ROH (R03527, EC 3.2.1.21). Catalysed by beta-glucosidase: bglX, PPSQR21_009540, PPSQR21_011160, PPSQR21_024590, PPSQR21_035840, PPSQR21_048200; beta-glucosidase: PPSQR21_039390, PPSQR21_043480.
  D-Glucuronolactone <=> D-Glucarate. D-Glucuronolactone + NAD+ + 2 H2O <=> D-Glucarate + NADH + H+ (R02957, EC 1.2.1.3). Catalysed by aldehyde dehydrogenase (NAD+): putA, PPSQR21_037100.
  2,5-Dioxopentanoate <=> 2-Oxoglutarate. 2,5-Dioxopentanoate + NAD+ + H2O <=> 2-Oxoglutarate + NADH + H+ (R11768, EC 1.2.1.-). Catalysed by alpha-ketoglutaric semialdehyde dehydrogenase: PPSQR21_010230.
  L-Xylulose <=> L-Xylulose 1-phosphate. ATP + L-Xylulose <=> ADP + L-Xylulose 1-phosphate (R01902, EC 2.7.1.5). Catalysed by rhamnulokinase: PPSQR21_022410, PPSQR21_050070.
  L-Xylulose 1-phosphate <=> Glycolaldehyde. L-Xylulose 1-phosphate <=> Glycerone phosphate + Glycolaldehyde (R01785, EC 4.1.2.19). Catalysed by rhamnulose-1-phosphate aldolase: PPSQR21_050090.
  L-Arabinose <=> L-Ribulose (R01761, EC 5.3.1.4). Catalysed by L-arabinose isomerase: araA (PPSQR21_051010).
  O-Succinyl-L-homoserine <=> 2-Oxobutanoate. O-Succinyl-L-homoserine + H2O <=> 2-Oxobutanoate + Succinate + Ammonia (R00999, EC 2.5.1.48). Catalysed by cystathionine gamma-synthase: metC.
  O-Succinyl-L-homoserine <=> L-Homocysteine. O-Succinyl-L-homoserine + Hydrogen sulfide <=> L-Homocysteine + Succinate (R01288, EC 2.5.1.48). Catalysed by cystathionine gamma-synthase: metC.
  Indole-3-acetaldehyde <=> Indole-3-acetate. Indole-3-acetaldehyde + NAD+ + H2O <=> Indole-3-acetate + NADH + H+ (R02678, EC 1.2.1.3). Catalysed by aldehyde dehydrogenase (NAD+): putA, PPSQR21_037100.
  (Indol-3-yl)acetamide <=> Indole-3-acetate. (Indol-3-yl)acetamide + H2O <=> Indole-3-acetate + Ammonia (R03096, EC 3.5.1.4). Catalysed by amidase: gatA, PPSQR21_024370.
  3-Hydroxyanthranilate <=> Cinnavalininate. 2 3-Hydroxyanthranilate + 4 Oxygen <=> Cinnavalininate + 2 Superoxide + 2 Hydrogen peroxide + 2 H+ (R02670, EC 1.11.1.6). Catalysed by catalase: katE (PPSQR21_025900).
  Nicotinate D-ribonucleotide <=> Nicotinate. Nicotinate D-ribonucleotide + Diphosphate + ADP + Orthophosphate <=> Nicotinate + 5-Phospho-alpha-D-ribose 1-diphosphate + ATP + H2O + H+ (R01724, EC 6.3.4.21). Catalysed by nicotinate phosphoribosyltransferase: pncB (PPSQR21_020560).
  Nicotinate D-ribonucleotide <=> Nicotinate D-ribonucleoside. Nicotinate D-ribonucleotide + H2O <=> Nicotinate D-ribonucleoside + Orthophosphate (R03346, EC 3.1.3.5). Catalysed by 5'-nucleotidase / UDP-sugar diphosphatase: PPSQR21_011300.
  Nicotinate D-ribonucleoside <=> Nicotinate. Nicotinate D-ribonucleoside + Orthophosphate <=> Nicotinate + alpha-D-Ribose 1-phosphate + H+ (R02295, EC 2.4.2.1). Catalysed by purine-nucleoside phosphorylase: pnp, PPSQR21_029660; purine-nucleoside phosphorylase: deoD.
  NAD+ <=> NADP+. ATP + NAD+ <=> ADP + NADP+ (R00104, EC 2.7.1.23). Catalysed by NAD+ kinase: PPSQR21_041800.
  NAD+ <=> Nicotinamide. NAD+ + Histone N6-acetyl-L-lysine + H2O <=> Nicotinamide + Histone-L-lysine + O-Acetyl-ADP-ribose + H+ (R10633, EC 2.3.1.286). Catalysed by NAD-dependent protein deacetylase/lipoamidase: sIR2 (PPSQR21_037940).
  NAD+ <=> Nicotinamide. NAD+ + Protein N6-acetyl-L-lysine + H2O <=> Nicotinamide + Protein lysine + O-Acetyl-ADP-ribose + H+ (R10634, EC 2.3.1.286). Catalysed by NAD-dependent protein deacetylase/lipoamidase: sIR2.
  dGDP <=> dGTP. dGTP + Pyruvate <=> dGDP + Phosphoenolpyruvate (R01858, EC 2.7.1.40). Catalysed by pyruvate kinase: pykF, PPSQR21_016640.
  dGDP <=> dGMP. ATP + dGMP <=> ADP + dGDP (R02090, EC 2.7.4.8). Catalysed by guanylate kinase: gmk.
  dCDP <=> dCMP. ATP + dCMP <=> ADP + dCDP (R01665, EC 2.7.4.25). Catalysed by CMP/dCMP kinase: cmk.
  Links Enzyme N6-(lipoyl)lysine + 4-Methyl-2-oxopentanoate and [Dihydrolipoyllysine-residue (2-methylpropanoyl)transferase] S-(3-methylbutanoyl)dihydrolipoyllysine. 4-Methyl-2-oxopentanoate + Enzyme N6-(lipoyl)lysine <=> [Dihydrolipoyllysine-residue (2-methylpropanoyl)transferase] S-(3-methylbutanoyl)dihydrolipoyllysine + CO2 (R01702, EC 1.2.4.4). Catalysed by 2-oxoisovalerate dehydrogenase E1 component subunit alpha: PPSQR21_029790; 2-oxoisovalerate dehydrogenase E1 component subunit beta: PPSQR21_029780.
  1,4-beta-D-Mannan <=> D-Mannose. 1,4-beta-D-Mannan + (n-1) H2O <=> n D-Mannose (R01332, EC 3.2.1.78). Catalysed by mannan endo-1,4-beta-mannosidase: manB (PPSQR21_005920), PPSQR21_006420, PPSQR21_006970, PPSQR21_032950, PPSQR21_036480.
  L-Alanine <=> Pyruvate. L-Alanine + NAD+ + H2O <=> Pyruvate + Ammonia + NADH + H+ (R00396, EC 1.4.1.1). Catalysed by alanine dehydrogenase: ald (PPSQR21_010610).
  L-Alanine <=> D-Alanine (R00401, EC 5.1.1.1). Catalysed by alanine racemase: alr (PPSQR21_012830).
  2,3-Dihydroxytoluene <=> 2-Hydroxy-6-keto-2,4-heptadienoate. 2,3-Dihydroxytoluene + Oxygen <=> 2-Hydroxy-6-keto-2,4-heptadienoate (R04089, EC 1.13.11.2). Catalysed by catechol 2,3-dioxygenase: PPSQR21_025980.
  Formate <=> CO2. Formate + NAD+ <=> H+ + CO2 + NADH (R00519, EC 1.17.1.9). Catalysed by formate dehydrogenase major subunit: PPSQR21_035030.
  Formate <=> Oxalate. Oxalate <=> Formate + CO2 (R00522, EC 4.1.1.2). Catalysed by oxalate decarboxylase: PPSQR21_022900, PPSQR21_023030.
  N(omega)-Hydroxyarginine <=> Nitric oxide. 2 N(omega)-Hydroxyarginine + Reduced flavodoxin + 2 Oxygen <=> 2 L-Citrulline + 2 Nitric oxide + Oxidized flavodoxin + 2 H2O (R11713, EC 1.14.14.47). Catalysed by nitric-oxide synthase, bacterial: PPSQR21_048330.
  4-Guanidinobutanamide <=> 4-Guanidinobutanoate. 4-Guanidinobutanamide + H2O <=> 4-Guanidinobutanoate + Ammonia (R03180, EC 3.5.1.4). Catalysed by amidase: gatA, PPSQR21_024370.
  L-Arginine <=> N(omega)-Hydroxyarginine. 2 L-Arginine + 2 Reduced flavodoxin + 2 Oxygen <=> 2 N(omega)-Hydroxyarginine + 2 Oxidized flavodoxin + 2 H2O (R11712, EC 1.14.14.47). Catalysed by nitric-oxide synthase, bacterial: PPSQR21_048330.
  L-Citrulline <=> L-Arginine. 2 L-Arginine + 3 Reduced flavodoxin + 4 Oxygen <=> 2 L-Citrulline + 2 Nitric oxide + 3 Oxidized flavodoxin + 4 H2O (R11711, EC 1.14.14.47). Catalysed by nitric-oxide synthase, bacterial: PPSQR21_048330.
  Indole <=> L-Tryptophan. L-Serine + Indole <=> L-Tryptophan + H2O (R00674, EC 4.2.1.20). Catalysed by tryptophan synthase alpha chain: trpA; tryptophan synthase beta chain: trpB.
  Pyridoxamine phosphate <=> Pyridoxamine. ATP + Pyridoxamine <=> ADP + Pyridoxamine phosphate (R02493, EC 2.7.1.35). Catalysed by pyridoxine kinase: PPSQR21_043830.
  D-Gluconic acid <=> 6-Phospho-D-gluconate. ATP + D-Gluconic acid <=> ADP + 6-Phospho-D-gluconate (R01737, EC 2.7.1.12). Catalysed by gluconokinase: xylB (PPSQR21_004580), PPSQR21_050790.
  2-Dehydro-3-deoxy-D-gluconate <=> (4S)-4,6-Dihydroxy-2,5-dioxohexanoate. 2-Dehydro-3-deoxy-D-gluconate + NAD+ <=> (4S)-4,6-Dihydroxy-2,5-dioxohexanoate + NADH + H+ (R01542, EC 1.1.1.127). Catalysed by 2-dehydro-3-deoxy-D-gluconate 5-dehydrogenase: PPSQR21_048780.
  O-Phospho-L-serine <=> L-Cysteine. O-Phospho-L-serine + Hydrogen sulfide <=> L-Cysteine + Orthophosphate (R07274, EC 2.5.1.47). Catalysed by cysteine synthase: cysK, PPSQR21_009350.
  Thiamine <=> 5-(2-Hydroxyethyl)-4-methylthiazole + 4-Amino-5-hydroxymethyl-2-methylpyrimidine. Thiamine + H2O <=> 4-Amino-5-hydroxymethyl-2-methylpyrimidine + 5-(2-Hydroxyethyl)-4-methylthiazole + H+ (R02133, EC 3.5.99.2). Catalysed by thiaminase (transcriptional activator TenA): tenA (PPSQR21_039730).
  4-Amino-5-aminomethyl-2-methylpyrimidine <=> 4-Amino-5-hydroxymethyl-2-methylpyrimidine. 4-Amino-5-aminomethyl-2-methylpyrimidine + H2O <=> 4-Amino-5-hydroxymethyl-2-methylpyrimidine + Ammonia (R09993, EC 3.5.99.2). Catalysed by thiaminase (transcriptional activator TenA): tenA.
  Tryptamine <=> Indole-3-acetaldehyde. Tryptamine + H2O + Oxygen <=> Indole-3-acetaldehyde + Ammonia + Hydrogen peroxide (R02173, EC 1.4.3.4). Catalysed by monoamine oxidase: PPSQR21_025300.
  Thymine <=> Thymidine. Thymidine + Orthophosphate <=> Thymine + 2-Deoxy-D-ribose 1-phosphate (R01570, EC 2.4.2.2). Catalysed by pyrimidine-nucleoside phosphorylase: deoA; purine/pyrimidine-nucleoside phosphorylase: PPSQR21_013410.
  Thymidine <=> dTMP. ATP + Thymidine <=> ADP + dTMP (R01567, EC 2.7.1.21). Catalysed by thymidine kinase: tdk (PPSQR21_029820).
  dTTP <=> dTMP. dTTP + H2O <=> dTMP + Diphosphate (R11323, EC 3.6.1.-). Catalysed by nucleoside triphosphate pyrophosphatase: maf.
  Thymidine <=> dTMP. dTMP + H2O <=> Thymidine + Orthophosphate (R01569, EC 3.1.3.5). Catalysed by 5'-nucleotidase / UDP-sugar diphosphatase: PPSQR21_011300.
  Biotin <=> Biotinyl-5'-AMP. ATP + Biotin <=> Diphosphate + Biotinyl-5'-AMP (R01074, EC 6.3.4.15). Catalysed by BirA family transcriptional regulator, biotin operon repressor / biotin---[acetyl-CoA-carboxylase] ligase: birA (PPSQR21_028730).
  Biotinyl-5'-AMP <=> Holo-[carboxylase]. Biotinyl-5'-AMP + Apo-[carboxylase] <=> AMP + Holo-[carboxylase] (R05145, EC 6.3.4.15). Catalysed by BirA family transcriptional regulator, biotin operon repressor / biotin---[acetyl-CoA-carboxylase] ligase: birA.
  HCO3- <=> CO2. HCO3- + H+ <=> CO2 + H2O (R10092, EC 4.2.1.1). Catalysed by carbonic anhydrase: cynT (PPSQR21_027920); carbonic anhydrase: cah (PPSQR21_002860); carbonic anhydrase: paaY (PPSQR21_028870).
  Starch <=> Dextrin. Starch <=> Dextrin + Maltose (R02112, EC 3.2.1.1, 3.2.1.133). Catalysed by alpha-amylase: PPSQR21_023950, PPSQR21_049170, PPSQR21_049530; cyclomaltodextrinase / maltogenic alpha-amylase / neopullulanase: PPSQR21_004480.
  Cyclomaltodextrin <=> Maltodextrin. Cyclomaltodextrin + H2O <=> Maltodextrin (R03122, EC 3.2.1.54). Catalysed by cyclomaltodextrinase / maltogenic alpha-amylase / neopullulanase: PPSQR21_004480.
  Maltodextrin <=> Maltose. Maltodextrin + H2O <=> Maltose (R11262, EC 3.2.1.1, 3.2.1.133). Catalysed by alpha-amylase: PPSQR21_023950, PPSQR21_049170, PPSQR21_049530; cyclomaltodextrinase / maltogenic alpha-amylase / neopullulanase: PPSQR21_004480.
  Maltose <=> D-Glucose. Maltose + Orthophosphate <=> D-Glucose + beta-D-Glucose 1-phosphate (R01555, EC 2.4.1.8). Catalysed by maltose phosphorylase: aTH1 (PPSQR21_002500).
  S-Adenosyl-L-homocysteine <=> S-Inosyl-L-homocysteine. S-Adenosyl-L-homocysteine + H2O <=> S-Inosyl-L-homocysteine + Ammonia (R00193, EC 3.5.4.28). Catalysed by 5-methylthioadenosine/S-adenosylhomocysteine deaminase: ssnA.
  4a-Hydroxytetrahydrobiopterin <=> Dihydrobiopterin. 4a-Hydroxytetrahydrobiopterin <=> Dihydrobiopterin + H2O (R04734, EC 4.2.1.96). Catalysed by 4a-hydroxytetrahydrobiopterin dehydratase: PPSQR21_001050.
  Tetrahydrobiopterin <=> 7,8-Dihydrobiopterin. Tetrahydrobiopterin + NADP+ <=> 7,8-Dihydrobiopterin + NADPH + H+ (R11765, EC 1.5.1.3). Catalysed by dihydrofolate reductase: PPSQR21_026880.
  Naringenin 7-O-beta-D-glucoside <=> Naringin. Naringin + H2O <=> Naringenin 7-O-beta-D-glucoside + beta-L-Rhamnose (R13064, EC 3.2.1.40). Catalysed by alpha-L-rhamnosidase: PPSQR21_035990.
  Naringenin <=> Naringenin 7-O-beta-D-glucoside. Naringenin 7-O-beta-D-glucoside + H2O <=> Naringenin + beta-D-Glucose (R13081, EC 3.2.1.21). Catalysed by beta-glucosidase: bglX, PPSQR21_009540, PPSQR21_011160, PPSQR21_024590, PPSQR21_035840, PPSQR21_048200; beta-glucosidase: PPSQR21_039390, PPSQR21_043480.
  Tyramine <=> 4-Hydroxyphenylacetaldehyde. Tyramine + H2O + Oxygen <=> 4-Hydroxyphenylacetaldehyde + Ammonia + Hydrogen peroxide (R02382, EC 1.4.3.4). Catalysed by monoamine oxidase: PPSQR21_025300.
  (2S)-3-Sulfolactaldehyde <=> (S)-3-Sulfolactate. (2S)-3-Sulfolactaldehyde + NAD+ + H2O <=> (S)-3-Sulfolactate + NADH + H+ (R11677, EC 1.2.1.97). Catalysed by 3-sulfolactaldehyde dehydrogenase: PPSQR21_007130.
  (S)-4-Hydroxymandelonitrile <=> Dhurrin. Dhurrin + H2O <=> (S)-4-Hydroxymandelonitrile + beta-D-Glucose (R10035, EC 3.2.1.21). Catalysed by beta-glucosidase: bglX, PPSQR21_009540, PPSQR21_011160, PPSQR21_024590, PPSQR21_035840, PPSQR21_048200; beta-glucosidase: PPSQR21_039390, PPSQR21_043480.
  N-Acylsphingosine <=> Glucosylceramide. Glucosylceramide + H2O <=> D-Glucose + N-Acylsphingosine (R01498, EC 3.2.1.45). Catalysed by glucosylceramidase: PPSQR21_006730, PPSQR21_009550.
  Reduced FMN <=> FMN. Reduced FMN + NADP+ <=> FMN + NADPH + H+ (R05706, EC 1.5.1.38). Catalysed by FMN reductase: PPSQR21_021690; FMN reductase (NADPH): PPSQR21_004300.
  Reduced FMN <=> Prenylated FMNH2. Dimethylallyl phosphate + Reduced FMN <=> Prenylated FMNH2 + Orthophosphate (R11225, EC 2.5.1.129). Catalysed by flavin prenyltransferase: ubiX, PPSQR21_029070.
  S-(Hydroxymethyl)glutathione <=> S-Formylglutathione. S-(Hydroxymethyl)glutathione + NAD+ <=> S-Formylglutathione + NADH + H+ (R06983, EC 1.1.1.284). Catalysed by S-(hydroxymethyl)glutathione dehydrogenase / alcohol dehydrogenase: PPSQR21_050400.
  (GalNAc)2 (GlcA)1 (S)2 <=> DWA-2. G12336 + H2O <=> DWA-2 + N-Acetylgalactosamine 4-sulfate (R07825, EC 3.2.1.35). Catalysed by hyaluronoglucosaminidase: PPSQR21_003430.
  D-Galacturonate <=> D-Galactaro-1,5-lactone. D-Galacturonate + NAD+ <=> D-Galactaro-1,5-lactone + NADH + H+ (R10841, EC 1.1.1.203). Catalysed by uronate dehydrogenase: PPSQR21_034730.
  Molybdoenzyme molybdenum cofactor <=> Guanylyl molybdenum cofactor. Molybdoenzyme molybdenum cofactor + GTP <=> Guanylyl molybdenum cofactor + Diphosphate (R11581, EC 2.7.7.77). Catalysed by molybdenum cofactor guanylyltransferase: mobA (PPSQR21_047420).
  Dopamine <=> 3,4-Dihydroxyphenylacetaldehyde. Dopamine + H2O + Oxygen <=> 3,4-Dihydroxyphenylacetaldehyde + Ammonia + Hydrogen peroxide (R04300, EC 1.4.3.4). Catalysed by monoamine oxidase: PPSQR21_025300.
  3-Methoxytyramine <=> 3-Methoxy-4-hydroxyphenylacetaldehyde. 3-Methoxytyramine + H2O + Oxygen <=> 3-Methoxy-4-hydroxyphenylacetaldehyde + Hydrogen peroxide + Ammonia (R04890, EC 1.4.3.4). Catalysed by monoamine oxidase: PPSQR21_025300.
  Propanoate <=> Propanoyl-CoA. ATP + Propanoate + CoA <=> AMP + Diphosphate + Propanoyl-CoA (R00925, EC 6.2.1.1). Catalysed by acetyl-CoA synthetase: acs, PPSQR21_031140.
  Propanoate <=> Propanoyl phosphate. ATP + Propanoate <=> ADP + Propanoyl phosphate (R01353, EC 2.7.2.1). Catalysed by acetate kinase: ackA.
  D-Tagatose 6-phosphate <=> D-Tagatose 1,6-bisphosphate. D-Tagatose 6-phosphate + ATP <=> D-Tagatose 1,6-bisphosphate + ADP (R03236, EC 2.7.1.11, 2.7.1.144). Catalysed by 6-phosphofructokinase 1: pfkA; tagatose 6-phosphate kinase: PPSQR21_047370.
  D-Tagatose 6-phosphate <=> D-Tagatose 1,6-bisphosphate. CTP + D-Tagatose 6-phosphate <=> CDP + D-Tagatose 1,6-bisphosphate (R03237, EC 2.7.1.11). Catalysed by 6-phosphofructokinase 1: pfkA.
  D-Tagatose 6-phosphate <=> D-Tagatose 1,6-bisphosphate. UTP + D-Tagatose 6-phosphate <=> UDP + D-Tagatose 1,6-bisphosphate (R03238, EC 2.7.1.11). Catalysed by 6-phosphofructokinase 1: pfkA.
  D-Tagatose 6-phosphate <=> D-Tagatose 1,6-bisphosphate. ITP + D-Tagatose 6-phosphate <=> IDP + D-Tagatose 1,6-bisphosphate (R03239, EC 2.7.1.11). Catalysed by 6-phosphofructokinase 1: pfkA.
  myo-Inositol 4-phosphate <=> myo-Inositol. myo-Inositol 4-phosphate + H2O <=> myo-Inositol + Orthophosphate (R01186, EC 3.1.3.25). Catalysed by myo-inositol-1(or 4)-monophosphatase: suhB.
  Glycerone <=> Glycerol. Glycerol + NAD+ <=> Glycerone + NADH + H+ (R01034, EC 1.1.1.6). Catalysed by glycerol dehydrogenase: PPSQR21_026120, PPSQR21_032970, PPSQR21_037470.
  Agmatine <=> N-Carbamoylputrescine. Agmatine + H2O <=> N-Carbamoylputrescine + Ammonia (R01416, EC 3.5.3.12). Catalysed by agmatine deiminase: PPSQR21_023100.
  N-Carbamoylputrescine <=> Putrescine. N-Carbamoylputrescine + H2O <=> Putrescine + CO2 + Ammonia (R01152, EC 3.5.1.53). Catalysed by N-carbamoylputrescine amidase: PPSQR21_023110.
  4-Aminobutyraldehyde <=> 4-Aminobutanoate. 4-Aminobutyraldehyde + NADP+ + H2O <=> 4-Aminobutanoate + NADPH + H+ (R01986, EC 1.2.1.3). Catalysed by aldehyde dehydrogenase (NAD+): putA, PPSQR21_037100.
  4-Aminobutyraldehyde <=> 4-Aminobutanoate. 4-Aminobutyraldehyde + NAD+ + H2O <=> 4-Aminobutanoate + NADH + H+ (R02549, EC 1.2.1.3). Catalysed by aldehyde dehydrogenase (NAD+): putA, PPSQR21_037100.
  Putrescine <=> N-Acetylputrescine. Acetyl-CoA + Putrescine <=> CoA + N-Acetylputrescine (R01154, EC 2.3.1.57). Catalysed by diamine N-acetyltransferase: PPSQR21_031950, PPSQR21_046010.
  Agmatine <=> N1-[(S)-3-amino-3-carboxypropyl]agmatine. N1-[(S)-3-amino-3-carboxypropyl]agmatine + NADP+ + H2O <=> Agmatine + L-Aspartate 4-semialdehyde + NADPH + H+ (R13291, EC 1.5.1.55). Catalysed by carboxyaminopropylagmatine dehydrogenase: PPSQR21_017260.
  N1-[(S)-3-amino-3-carboxypropyl]agmatine <=> N1-(3-Aminopropyl)agmatine. N1-[(S)-3-amino-3-carboxypropyl]agmatine <=> N1-(3-Aminopropyl)agmatine + CO2 (R13284, EC 4.1.1.127). Catalysed by carboxyaminopropylagmatine decarboxylase: lysA (PPSQR21_017270).
  L-Noradrenaline <=> 3,4-Dihydroxymandelaldehyde. L-Noradrenaline + H2O + Oxygen <=> 3,4-Dihydroxymandelaldehyde + Ammonia + Hydrogen peroxide (R02532, EC 1.4.3.4). Catalysed by monoamine oxidase: PPSQR21_025300.
  3,4-Dihydroxymandelaldehyde <=> L-Adrenaline. L-Adrenaline + H2O + Oxygen <=> 3,4-Dihydroxymandelaldehyde + Methylamine + Hydrogen peroxide (R02919, EC 1.4.3.4). Catalysed by monoamine oxidase: PPSQR21_025300.
  L-Metanephrine <=> 3-Methoxy-4-hydroxyphenylglycolaldehyde. L-Metanephrine + H2O + Oxygen <=> 3-Methoxy-4-hydroxyphenylglycolaldehyde + Hydrogen peroxide + Methylamine (R04894, EC 1.4.3.4). Catalysed by monoamine oxidase: PPSQR21_025300.
  3,4-Dihydroxymandelaldehyde <=> 3,4-Dihydroxyphenylethyleneglycol. 3,4-Dihydroxyphenylethyleneglycol + NAD+ <=> 3,4-Dihydroxymandelaldehyde + NADH + H+ (R04880, EC 1.1.1.1). Catalysed by S-(hydroxymethyl)glutathione dehydrogenase / alcohol dehydrogenase: PPSQR21_050400; acetaldehyde dehydrogenase / alcohol dehydrogenase: PPSQR21_030310; alcohol dehydrogenase, propanol-preferring: adhP, PPSQR21_025320.
  L-Normetanephrine <=> 3-Methoxy-4-hydroxyphenylglycolaldehyde. L-Normetanephrine + H2O + Oxygen <=> 3-Methoxy-4-hydroxyphenylglycolaldehyde + Ammonia + Hydrogen peroxide (R04893, EC 1.4.3.4). Catalysed by monoamine oxidase: PPSQR21_025300.
  3'-Phosphoadenylyl sulfate <=> Adenylyl sulfate. 3'-Phosphoadenylyl sulfate + H2O <=> Adenylyl sulfate + Orthophosphate (R00508, EC 3.1.3.7). Catalysed by bifunctional oligoribonuclease and PAP phosphatase NrnA: PPSQR21_020140.
  D-Galactose <=> D-Tagatose (R13545, EC 5.3.1.4). Catalysed by L-arabinose isomerase: araA.
  Arabinan <=> L-Arabinose. Arabinan + H2O <=> Arabinan + L-Arabinose (R01762, EC 3.2.1.55). Catalysed by alpha-L-arabinofuranosidase: PPSQR21_003220, PPSQR21_030420; arabinoxylan arabinofuranohydrolase: PPSQR21_024510.
  Lactose <=> alpha-D-Glucose + D-Galactose. Lactose + H2O <=> alpha-D-Glucose + D-Galactose (R01678, EC 3.2.1.23). Catalysed by beta-galactosidase: lacZ (PPSQR21_002340), PPSQR21_006450.
  Raffinose <=> Sucrose. Raffinose + H2O <=> D-Galactose + Sucrose (R01103, EC 3.2.1.22). Catalysed by alpha-galactosidase: celF (PPSQR21_010120); alpha-galactosidase: galA (PPSQR21_005860), PPSQR21_007560, PPSQR21_023880, PPSQR21_025620.
  Raffinose <=> Melibiose. Raffinose + H2O <=> Melibiose + D-Fructose (R02410, EC 3.2.1.26). Catalysed by beta-fructofuranosidase: sacC, PPSQR21_011170, PPSQR21_024760, PPSQR21_024840, PPSQR21_044390.
  Melibiose <=> D-Glucose. Melibiose + H2O <=> D-Galactose + D-Glucose (R01101, EC 3.2.1.22). Catalysed by alpha-galactosidase: celF; alpha-galactosidase: galA, PPSQR21_007560, PPSQR21_023880, PPSQR21_025620.
  Stachyose <=> D-Gal alpha 1->6D-Gal alpha 1->6D-Glucose. Stachyose + H2O <=> D-Gal alpha 1->6D-Gal alpha 1->6D-Glucose + D-Fructose (R03635, EC 3.2.1.26). Catalysed by beta-fructofuranosidase: sacC, PPSQR21_011170, PPSQR21_024760, PPSQR21_024840, PPSQR21_044390.
  D-Gal alpha 1->6D-Gal alpha 1->6D-Glucose <=> D-Galactose. D-Gal alpha 1->6D-Gal alpha 1->6D-Glucose + H2O <=> D-Galactose + Melibiose (R05549, EC 3.2.1.22). Catalysed by alpha-galactosidase: celF; alpha-galactosidase: galA, PPSQR21_007560, PPSQR21_023880, PPSQR21_025620.
  Raffinose <=> Stachyose. Stachyose + H2O <=> Raffinose + D-Galactose (R03634, EC 3.2.1.22). Catalysed by alpha-galactosidase: celF; alpha-galactosidase: galA, PPSQR21_007560, PPSQR21_023880, PPSQR21_025620.
  sn-Glycerol 3-phosphate <=> Glycerone phosphate. sn-Glycerol 3-phosphate + NAD+ <=> Glycerone phosphate + NADH + H+ (R00842, EC 1.1.1.94). Catalysed by glycerol-3-phosphate dehydrogenase (NAD(P)+): gpsA (PPSQR21_029220).
  sn-Glycerol 3-phosphate <=> Glycerone phosphate. sn-Glycerol 3-phosphate + NADP+ <=> Glycerone phosphate + NADPH + H+ (R00844, EC 1.1.1.94). Catalysed by glycerol-3-phosphate dehydrogenase (NAD(P)+): gpsA.
  sn-Glycerol 3-phosphate <=> Glycerol. ATP + Glycerol <=> ADP + sn-Glycerol 3-phosphate (R00847, EC 2.7.1.30). Catalysed by glycerol kinase: glpK (PPSQR21_039440), PPSQR21_042030, PPSQR21_048680.
  sn-Glycerol 3-phosphate <=> Glycerone phosphate. sn-Glycerol 3-phosphate + FAD <=> Glycerone phosphate + FADH2 (R00848, EC 1.1.5.3). Catalysed by glycerol-3-phosphate dehydrogenase: glpA (PPSQR21_048670).
  sn-Glycerol 3-phosphate <=> 1-Acyl-sn-glycerol 3-phosphate. Acyl phosphate + sn-Glycerol 3-phosphate <=> 1-Acyl-sn-glycerol 3-phosphate + Orthophosphate (R12241, EC 2.3.1.275). Catalysed by acyl phosphate:glycerol-3-phosphate acyltransferase: PPSQR21_029230.
  1,2-Diacyl-sn-glycerol <=> Phosphatidate. ATP + 1,2-Diacyl-sn-glycerol <=> ADP + Phosphatidate (R02240, EC 2.7.1.107). Catalysed by diacylglycerol kinase (ATP): lCB5 (PPSQR21_008780).
  1,2-Diacyl-sn-glycerol <=> 3-D-Glucosyl-1,2-diacylglycerol. UDP-glucose + 1,2-Diacyl-sn-glycerol <=> UDP + 3-D-Glucosyl-1,2-diacylglycerol (R02689, EC 2.4.1.315). Catalysed by processive 1,2-diacylglycerol beta-glucosyltransferase: PPSQR21_006080, PPSQR21_014350, PPSQR21_044490.
  3-D-Glucosyl-1,2-diacylglycerol <=> Diglucosyldiacylglycerol. 3-D-Glucosyl-1,2-diacylglycerol + UDP-glucose <=> Diglucosyldiacylglycerol + UDP (R04377, EC 2.4.1.315). Catalysed by processive 1,2-diacylglycerol beta-glucosyltransferase: PPSQR21_006080, PPSQR21_014350, PPSQR21_044490.
  Diglucosyldiacylglycerol <=> Glycerophosphoglycoglycerolipid. Phosphatidylglycerol + Diglucosyldiacylglycerol <=> 1,2-Diacyl-sn-glycerol + Glycerophosphoglycoglycerolipid (R05081, EC 2.7.8.20). Catalysed by lipoteichoic acid synthase: mdoB (PPSQR21_017570).
  alpha-Kojibiosyldiacylglycerol <=> Glycerophosphoglycoglycerolipid. Phosphatidylglycerol + alpha-Kojibiosyldiacylglycerol <=> 1,2-Diacyl-sn-glycerol + Glycerophosphoglycoglycerolipid (R10849, EC 2.7.8.20). Catalysed by lipoteichoic acid synthase: mdoB.
  N-Acetyl-D-glucosamine 6-phosphate <=> D-Glucosamine 6-phosphate. N-Acetyl-D-glucosamine 6-phosphate + H2O <=> D-Glucosamine 6-phosphate + Acetate (R02059, EC 3.5.1.25). Catalysed by N-acetylglucosamine-6-phosphate deacetylase: nagA (PPSQR21_040300).
  N-Acetyl-D-glucosamine 6-phosphate <=> N-Acetyl-D-mannosamine 6-phosphate (R02087, EC 5.1.3.9). Catalysed by N-acylglucosamine-6-phosphate 2-epimerase: nanE (PPSQR21_003450).
  3-(Methylthio)propanoate <=> 1,2-Dihydroxy-5-(methylthio)pent-1-en-3-one. 1,2-Dihydroxy-5-(methylthio)pent-1-en-3-one + Oxygen <=> 3-(Methylthio)propanoate + Formate + CO (R07363, EC 1.13.11.53). Catalysed by 1,2-dihydroxy-3-keto-5-methylthiopentene dioxygenase: PPSQR21_027250.
  Phytic acid <=> D-myo-Inositol 1,2,4,5,6-pentakisphosphate. Phytic acid + H2O <=> D-myo-Inositol 1,2,4,5,6-pentakisphosphate + Orthophosphate (R03371, EC 3.1.3.8). Catalysed by 3-phytase: phy (PPSQR21_002160).
  Lactosylceramide <=> Globotriaosylceramide. H2O + Globotriaosylceramide <=> D-Galactose + Lactosylceramide (R05961, EC 3.2.1.22). Catalysed by alpha-galactosidase: celF; alpha-galactosidase: galA, PPSQR21_007560, PPSQR21_023880, PPSQR21_025620.
  Pectate <=> 4-(4-Deoxy-alpha-D-gluc-4-enuronosyl)-D-galacturonate. Pectate <=> 4-(4-Deoxy-alpha-D-gluc-4-enuronosyl)-D-galacturonate + Pectate (R02361, EC 4.2.2.2). Catalysed by pectate lyase: pelB (PPSQR21_002420), PPSQR21_037180; pectate lyase C: PPSQR21_009310.
  5-Dehydro-4-deoxy-D-glucuronate <=> (4S)-4,6-Dihydroxy-2,5-dioxohexanoate (R04383, EC 5.3.1.17). Catalysed by 4-deoxy-L-threo-5-hexosulose-uronate ketol-isomerase: kduI (PPSQR21_048800).
  4-Deoxy-L-threo-hex-4-enopyranuronate <=> 5-Dehydro-4-deoxy-D-glucuronate (R13196, EC 4.2.99.25). Catalysed by unsaturated pyranuronate lyase: PPSQR21_037050.
  CDP-diacylglycerol <=> Phosphatidylglycerophosphate. CDP-diacylglycerol + sn-Glycerol 3-phosphate <=> CMP + Phosphatidylglycerophosphate (R01801, EC 2.7.8.5). Catalysed by CDP-diacylglycerol---glycerol-3-phosphate 3-phosphatidyltransferase: PPSQR21_020410.
  Phosphatidylglycerophosphate <=> Phosphatidylglycerol. Phosphatidylglycerophosphate + H2O <=> Phosphatidylglycerol + Orthophosphate (R02029, EC 3.1.3.27). Catalysed by phosphatidylglycerophosphatase: PPSQR21_034590.
  Cardiolipin <=> Phosphatidylglycerol. 2 Phosphatidylglycerol <=> Cardiolipin + Glycerol (R07390, EC 2.7.8.-). Catalysed by cardiolipin synthase A/B: cls (PPSQR21_012190), PPSQR21_047330.
  D-Glucose 6-phosphate <=> D-Glucose. ATP + D-Glucose <=> ADP + D-Glucose 6-phosphate (R00299, EC 2.7.1.2). Catalysed by glucokinase: nagC, PPSQR21_003470.
  D-Glucose 6-phosphate <=> D-Fructose 6-phosphate (R00771, EC 5.3.1.9). Catalysed by glucose-6-phosphate isomerase: pgi.
  Lactosylceramide <=> Glucosylceramide. Lactosylceramide + H2O <=> Glucosylceramide + D-Galactose (R03355, EC 3.2.1.23). Catalysed by beta-galactosidase: lacZ, PPSQR21_006450.
  Glutathione disulfide <=> Glutathione. Hydrogen peroxide + 2 Glutathione <=> Glutathione disulfide + 2 H2O (R00274, EC 1.11.1.9). Catalysed by glutathione peroxidase: btuE (PPSQR21_013000), PPSQR21_028230, PPSQR21_047530, PPSQR21_050260.
  Peptide <=> L-Proline. Peptide + H2O <=> L-Proline + Peptide (R00135, EC 3.4.11.5). Catalysed by proline iminopeptidase: PPSQR21_023850.
  4-Hydroxy-2-oxoglutarate <=> Glyoxylate. 4-Hydroxy-2-oxoglutarate <=> Pyruvate + Glyoxylate (R00470, EC 4.1.3.42). Catalysed by 2-dehydro-3-deoxyphosphogluconate aldolase / (4S)-4-hydroxy-2-oxoglutarate aldolase: eda.
  L-Asparagine <=> L-Aspartate. L-Asparagine + H2O <=> L-Aspartate + Ammonia (R00485, EC 3.5.1.1). Catalysed by L-asparaginase: ansB (PPSQR21_008180), PPSQR21_049870.

This pathway is Metabolic pathways - Paenibacillus polymyxa SQR-21.
KEGG pathway ppq01100
